# Cardiolipin Biosynthesis CL(14:1(9Z)/15:1(11Z)/16:1(11Z)/27:1(11Z)) (PW010869)

Organism: Saccharomyces cerevisiae S288C
Source: YMDB

## Reactions of these enzymes among the pathway's metabolites
1. PA(14:1(9Z)/15:1(11Z)) + Hydrogen Ion + Cytidine triphosphate => Pyrophosphate + CDP-DG(14:1(9Z)/15:1(11Z)); enzyme: Phosphatidate cytidylyltransferase (CDS1), Phosphatidate cytidylyltransferase, mitochondrial (TAM41)
2. CDP-DG(14:1(9Z)/15:1(11Z)) + Glycerol 3-phosphate => PGP(16:0/16:0) + Hydrogen Ion + Cytidine monophosphate; enzyme: CDP-diacylglycerol--glycerol-3-phosphate 3-phosphatidyltransferase (PGS1)
3. PGP(16:0/16:0) + water => phosphate + PG(16:0/16:0); enzyme: Phosphatidylglycerophosphatase GEP4, mitochondrial (GEP4)
4. PG(16:0/16:0) + CDP-DG(16:1(11Z)/27:1(11Z)) => Cytidine monophosphate + Hydrogen Ion + CL(14:1(9Z)/15:1(11Z)/16:1(11Z)/27:1(11Z)); enzyme: Cardiolipin synthase (CRD1)
5. CL(14:1(9Z)/15:1(11Z)/16:1(11Z)/27:1(11Z)) => 1-MLCL(0:0/16:0/16:0/16:0); enzyme: Cld1p (N1P9W4)
6. 2-MLCL(16:0/16:0/16:0/0:0) => CL(14:1(9Z)/15:1(11Z)/16:1(11Z)/27:1(11Z)); enzyme: Taz1p (N1NWI7)

## Proteins
Probable 1-acyl-sn-glycerol-3-phosphate acyltransferase (SLC1, YDL052C, P33333); Glycerol-3-phosphate O-acyltransferase 1 (GPT1, YBL011W, P32784); Glycerol-3-phosphate O-acyltransferase 2 (GPT2, YKR067W, P36148); Lysophospholipid acyltransferase (ALE1, YOR175C, Q08548); CDP-diacylglycerol--glycerol-3-phosphate 3-phosphatidyltransferase (PGS1, YCL004W, P25578); Phosphatidate cytidylyltransferase (CDS1, YBR029C, P38221); Cardiolipin synthase (CRD1, YDL142C, Q07560); Lipase 5 (TGL5, YOR081C, Q12043); Lipase 4 (TGL4, YKR089C, P36165); Phosphatidylglycerophosphatase GEP4, mitochondrial (GEP4, YHR100C, P38812); Taz1p (N1NWI7); Cld1p (N1P9W4); Mitochondrial distribution and morphology protein 35 (MDM35, YKL053C-A, O60200); Mitochondrial distribution and morphology protein 10 (MDM10, YAL010C, P18409); Maintenance of mitochondrial morphology protein 1 (MMM1, YLL006W, P41800); Mitochondrial distribution and morphology protein 34 (MDM34, YGL219C, P53083); Phosphatidate cytidylyltransferase, mitochondrial (TAM41, YGR046W, P53230); Protein UPS1, mitochondrial (UPS1, YLR193C, Q05776); Lysophosphatidic acid:oleoyl-CoA acyltransferase 1 (LOA1, YPR139C, Q06508); Mitochondrial distribution and morphology protein 12 (MDM12, YOL009C, Q92328)

## Metabolites
Coenzyme A; Glycerol 3-phosphate; Pyrophosphate; LPA(16:0/0:0); Cytidine triphosphate; Palmityl-CoA; Dihydroxyacetone phosphate; Cytidine monophosphate; NADPH; NADP; hexadec-2-enoyl-CoA; palmitoyl-CoA; hydron; water; phosphate; PA(16:0/16:1(9Z)); CL(14:1(9Z)/15:1(11Z)/16:1(11Z)/27:1(11Z)); 1-MLCL(0:0/16:0/16:0/16:0); 2-MLCL(16:0/16:0/16:0/0:0); CDP-DG(14:1(9Z)/15:1(11Z)); CDP-DG(16:1(11Z)/27:1(11Z)); PA(14:1(9Z)/15:1(11Z)); PGP(16:0/16:0); PG(16:0/16:0); Glycerone phosphate